P. pastoris model iMT1026 v3 (27410/group-assignment-2021-group-8-malonic-acid-in-k-phaffii): Biomass Composition
Organism: Komagataella phaffii GS115
14 reactions and 40 genes.

1. Average fatty acyl-CoA
   0.136 Palmitoyl-CoA + 0.036 Stearoyl-CoA + 0.303 Octadecenoyl-CoA + 0.004 Tetradecanoyl-CoA + 0.004 Hexacosanoyl-CoA + 0.214 (9Z,12Z,15Z)-Octadecatrienoyl-CoA + 0.033 Hexadecenoyl-CoA + 0.271 Octadecynoyl-CoA ⇌ Average acyl-CoA  (cytosol)

2. Average fatty acid
   0.136 Hexadecanoate + 0.036 octadecanoate + 0.004 hexacosanoate + 0.004 tetradecanoate + 0.033 Hexadecenoate + 0.303 octadecenoate + 0.271 octadecadienoate + 0.214 (9Z,12Z,15Z)-Octadecatrienoic acid ⇌ Average fatty acid  (cytosol)

3. Steryl ester composition (mmol/mmol)
   0.0156 episterol ester, yeast-specific + 0.9261 ergosterol ester, yeast-specific + 0.0156 fecosterol ester, yeast-specific + 0.0049 lanosterol ester, yeast-specific + 0.0378 zymosterol ester, yeast-specific → Steryl Ester  (cytosol)

4. Lipid composition (mmol/g)
   0.2051 PHOSPHOLIPID + 0.4766 Sterols + 0.1167 Steryl Ester + 0.7272 Average glyceride + 0.0091 Sphingolipids → Lipids  (cytosol) Closed in the default model.

5. Sterol composition (mmol/mmol)
   0.0156 episterol + 0.9261 Ergosterol + 0.0156 fecosterol + 0.0049 Lanosterol + 0.0378 zymosterol → Sterols  (cytosol) Closed in the default model.

6. Diglycerides and triglycerides composition (mmol/mmol)
   0.345 1,2-Diacylglycerol, yeast-specific + 0.655 triglyceride, yeast-specific → Average glyceride  (cytosol)

7. Aminoacid composition mmol/g)
   0.803 L-Glutamine + 0.803 L-Glutamate + 0.068 L-Methionine + 0.56 L-Serine + 0.932 L-Alanine + 0.389 L-Aspartate + 0.618 Glycine + 0.389 L-Asparagine + 0.609 L-Arginine + 0.114 Ornithine + 0.124 L-Tryptophan + 0.275 L-Phenylalanine + 0.563 L-Lysine + 0.189 L-Tyrosine + 0.515 L-Threonine + 0.013 L-Cysteine + 0.616 L-Leucine + 0.162 L-Histidine + 0.507 L-Valine + 0.331 L-Proline + 0.387 L-Isoleucine → Protein  (cytosol) Closed in the default model.

8. Carbohydrate composition (mmol/g)
   0.022 Trehalose + 0.205 Chitin (monomer) + 1.769 Glycogen + 3.065 1,3-beta-D-Glucan + 1.03 Mannan → Carbohydrates  (cytosol)

9. RNA composition (mmol/g) - polymerization
   0.8794 AMP + 0.7618 UMP + 0.7045 GMP + 0.7774 CMP → RNA  (cytosol)
   Genes: (PAS_chr3_0942 and PAS_chr1-1_0259 and PAS_chr3_0568 and PAS_chr3_0651 and PAS_chr3_0574 and PAS_chr2-2_0431 and PAS_chr2-2_0387 and PAS_chr2-1_0125 and PAS_chr2-1_0554 and PAS_chr4_0826 and PAS_chr1-4_0324 and PAS_chr4_0925 and PAS_chr4_0697 and PAS_chr4_0302 and PAS_chr4_0239 and PAS_chr1-4_0645 and PAS_chr4_0735) or PAS_chr1-4_0359 or PAS_chr2-1_0223 or PAS_chr2-2_0434 or PAS_chr2-2_0309 or PAS_chr2-2_0104 or PAS_chr3_0157 or PAS_chr3_0244 or PAS_chr3_0244 or PAS_chr3_0707 or PAS_chr4_0344 or PAS_chr4_0906

10. DNA composition (mmol/g) - polymerization
   0.9565 dAMP + 0.9565 dTMP + 0.6674 dCMP + 0.6674 dGMP → DNA  (cytosol)
   Genes: (PAS_chr3_0765 and PAS_chr3_0703 and PAS_chr2-1_0868 and PAS_chr2-1_0163 and PAS_chr2-1_0100 and PAS_chr2-1_0697 and PAS_chr2-2_0349 and PAS_chr1-4_0703 and PAS_chr4_0229 and PAS_chr1-3_0083) or PAS_chr2-1_0395 or PAS_chr2-1_0500 or PAS_chr4_0323

11. Cofactor composition (mmol/g DCW)
   1e-06 NAD+ [cytosol] + 1e-06 NADP [cytosol] + 1e-06 Reduced glutathione [cytosol] + 1e-06 CoA [cytosol] + 1e-06 FAD [cytosol] + 1e-06 FMN [cytosol] + 1e-06 Ubiquinone-6 [mitochondria] + 1e-06 Protoheme [mitochondria] + 1e-06 Thiamine [cytosol] + 1e-06 Tetrahydrofolate [cytosol] + 1e-06 Biotin [cytosol] → Cofactors and small molecules [cytosol]

12. ATP maintenance requirement, EC 3.6.1.15, 3.6.1.3, 3.6.1.5
   H2O + ATP → H+ + Phosphate + ADP  (cytosol)

13. Aminoacid compositionmu 0.05 (mmol/g)
   0.619 L-Glutamine + 0.619 L-Glutamate + 0.018 L-Methionine + 0.578 L-Serine + 0.777 L-Alanine + 0.447 L-Aspartate + 0.714 Glycine + 0.447 L-Asparagine + 0.678 L-Arginine + 0.09 L-Tryptophan + 0.307 L-Phenylalanine + 0.596 L-Lysine + 0.235 L-Tyrosine + 0.587 L-Threonine + 0.036 L-Cysteine + 0.66 L-Leucine + 0.208 L-Histidine + 0.515 L-Valine + 0.461 L-Proline + 0.407 L-Isoleucine → Protein  (cytosol) Closed in the default model.

14. Aminoacid compositionmu 0.16 (mmol/g)
   0.718 L-Glutamine + 0.718 L-Glutamate + 0.001 L-Methionine + 0.572 L-Serine + 0.927 L-Alanine + 0.413 L-Aspartate + 0.681 Glycine + 0.413 L-Asparagine + 0.681 L-Arginine + 0.091 L-Tryptophan + 0.291 L-Phenylalanine + 0.627 L-Lysine + 0.191 L-Tyrosine + 0.554 L-Threonine + 0.009 L-Cysteine + 0.627 L-Leucine + 0.191 L-Histidine + 0.5 L-Valine + 0.418 L-Proline + 0.4 L-Isoleucine → Protein  (cytosol) Closed in the default model.